BiGGr 562_33282: genome-scale metabolic model of Escherichia coli (genome 562.33282)
A strain model in the BiGGr repository.

The model has 2732 reactions, 1939 metabolites and 1503 genes. Metabolites by compartment: cytosol 1130, periplasm 467, extracellular space 342.
The model file names no subsystems; reactions are grouped by the subsystem or pathway that their identifiers have in BiGG, VMH, KEGG or MetaCyc, so a group may be only a fragment of its pathway.

Subsystems (reactions, genes):
- Reactions with no subsystem: 579, 253
- Exchange and demand reactions: 337, 0
- Transport, Inner Membrane: 301, 272
- Transport, Outer Membrane Porin: 268, 9
- Alternate Carbon Metabolism: 208, 204
- Cofactor and Prosthetic Group Biosynthesis: 145, 133
- Transport: 132, 101
- Nucleotide Salvage Pathway: 128, 84
- Inorganic Ion Transport and Metabolism: 68, 65
- Cell Envelope Biosynthesis: 54, 38
- Oxidative Phosphorylation: 49, 94
- Glycerophospholipid metabolism: 39, 11
- Transport, Outer Membrane: 39, 21
- Arginine and proline metabolism: 38, 39
- Membrane Lipid Metabolism: 29, 9
- Purine and Pyrimidine Biosynthesis: 26, 21
- Tyrosine, Tryptophan, and Phenylalanine Metabolism: 24, 24
- Lipopolysaccharide Biosynthesis / Recycling: 22, 23
- Threonine and Lysine Metabolism: 19, 25
- Glycolysis / Gluconeogenesis: 18, 32
- Glycine and Serine Metabolism: 18, 20
- Valine, leucine, and isoleucine metabolism: 16, 16
- Nitrogen metabolism: 14, 12
- Methionine Metabolism: 14, 10
- Citric Acid Cycle: 12, 21
- Cysteine Metabolism: 12, 20
- Pentose phosphate pathway: 12, 13
- Nucleotide Metabolism: 9, 9
- Pyruvate metabolism: 9, 34
- Methylglyoxal Metabolism: 9, 11
- Alanine and Aspartate Metabolism: 8, 12
- Histidine metabolism: 8, 9
- Metabolite Repair: 8, 2
- Anaplerotic Reactions: 7, 10
- Folate Metabolism: 7, 8
- Cofactor and Prosthetic Group Metabolism: 5, 8
- Glyoxylate Metabolism: 5, 4
- Murein Recycling: 5, 5
- Glutamate metabolism: 4, 6
- Purine metabolism: 3, 2
- Amino Acid Metabolism: 2, 2
- Carbohydrates and related molecules: 2, 3
- Alternate Carbon: 2, 1
- Inorganic polyphosphates metabolism: 1, 3
- Vitamins & Cofactor Biosynthesis: 1, 1
- Nicotinate and nicotinamide metabolism: 1, 2
- Cell Wall/Membrane/Envelope Metabolism: 1, 1
- Folate biosynthesis: 1, 1
- Nucleotides and nucleic acids: 1, 0
- Carbohydrate Metabolism: 1, 1
- Pyrimidine metabolism: 1, 2
- Glycine, serine and threonine metabolism: 1, 1
- Alternate Carbon and Nitrogen source, Amines and Polyamines Metabolism: 1, 1
- Galactose metabolism: 1, 1
- Amino acids and related molecules: 1, 1
- ROS Detoxification: 1, 2
- Other Amino Acid Metabolism: 1, 1
- Biomass and maintenance functions: 1, 0
- Benzoate degradation: 1, 1
- Glutathione metabolism: 1, 1
- Vitamin B6 metabolism: 1, 1

Biomass reaction Biomass reaction: 0.000223 (6R)-10-formyltetrahydrofolate(2-) [cytosol] + 2.6e-05 di-mu-sulfido-diiron(2+) [cytosol] + 0.000223 3-(all-trans-octaprenyl)benzene-1,2-diol [cytosol] + 0.00026 tetra-mu3-sulfido-tetrairon(2+) [cytosol] + 0.513689 L-alanine [cytosol] + 0.000223 (S)-S-adenosyl-L-methionine [cytosol] + 0.295792 L-argininium(1+) [cytosol] + 0.241055 L-asparagine [cytosol] + 0.241055 L-aspartate(1-) [cytosol] + 75.5522 ATP(4-) [cytosol] + 2e-06 biotinate [cytosol] + 0.005205 calcium(2+) [cytosol] + 0.005205 chloride [cytosol] + 0.000576 coenzyme A(4-) [cytosol] + 2.5e-05 cobalt(2+) [cytosol] + 0.133508 CTP(4-) [cytosol] + 0.000709 copper(2+) [cytosol] + 0.09158 L-cysteine zwitterion [cytosol] + 0.026166 dATP(4-) [cytosol] + 0.027017 dCTP(4-) [cytosol] + 0.027017 dGTP(4-) [cytosol] + 0.026166 dTTP(4-) [cytosol] + 0.000223 Flavin adenine dinucleotide oxidized [cytosol] + 0.006715 iron(2+) [cytosol] + 0.007808 iron(3+) [cytosol] + 0.26316 L-glutamine [cytosol] + 0.26316 L-glutamate(1-) [cytosol] + 0.612638 glycine [cytosol] + 0.215096 GTP(4-) [cytosol] + 70.0288 water [cytosol] + 0.094738 L-histidine zwitterion [cytosol] + 0.290529 L-isoleucine zwitterion [cytosol] + 0.195193 potassium(1+) [cytosol] + 0.019456 (KDO)2-lipid IVA(6-) [extracellular space] + 0.450531 L-leucine zwitterion [cytosol] + 0.343161 L-lysinium(1+) [cytosol] + 0.153686 L-methionine [cytosol] + 0.008675 magnesium(2+) [cytosol] + 0.000223 (6R)-5,10-methylenetetrahydrofolate(2-) [cytosol] + 0.000691 manganese(2+) [cytosol] + 7e-06 molybdate [cytosol] + 0.013894 Two disacharide linked murein units, pentapeptide crosslinked tetrapeptide (A2pm->D-ala) (middle of chain) [periplasm] + 0.001831 NAD(1-) [cytosol] + 0.000447 NADP(3-) [cytosol] + 0.013013 ammonium [cytosol] + 0.000323 nickel(2+) [cytosol] + 0.063814 1,2-dihexadecanoyl-sn-glycero-3-phosphoethanolamine zwitterion [periplasm] + 0.075214 Phosphatidylethanolamine (dihexadec-9enoyl, n-C16:1) [periplasm] + 0.185265 L-phenylalanine zwitterion [cytosol] + 0.000223 ferroheme b(2-) [cytosol] + 0.221055 L-proline [cytosol] + 0.000223 pyridoxal 5'-phosphate(2-) [cytosol] + 0.000223 riboflavin [cytosol] + 0.215792 L-serine [cytosol] + 0.000223 siroheme(8-) [cytosol] + 0.004338 sulfate [cytosol] + 9.8e-05 succinyl-CoA(5-) [cytosol] + 0.000223 (6S)-5,6,7,8-tetrahydrofolate(2-) [cytosol] + 0.000223 thiamine(1+) diphosphate(3-) [cytosol] + 0.253687 L-threonine zwitterion [cytosol] + 0.056843 L-tryptophan zwitterion [cytosol] + 0.137896 L-tyrosine [cytosol] + 5.5e-05 ditrans,polycis-undecaprenyl diphosphate(3-) [cytosol] + 0.144104 UTP(4-) [cytosol] + 0.423162 L-valine zwitterion [cytosol] + 0.000341 zinc(2+) [cytosol] => 75.3772 ADP(3-) [cytosol] + 75.3772 hydron [cytosol] + 75.3732 hydrogenphosphate [cytosol] + 0.773903 diphosphate(3-) [cytosol]

Biomass reaction Biomass reaction: 0.000223 (6R)-10-formyltetrahydrofolate(2-) [cytosol] + 0.000223 2-demethylmenaquinol-8 [cytosol] + 2.5e-05 di-mu-sulfido-diiron(2+) [cytosol] + 0.000248 tetra-mu3-sulfido-tetrairon(2+) [cytosol] + 0.000223 5-Methyltetrahydrofolate [cytosol] + 0.000279 acetyl-CoA(4-) [cytosol] + 0.000223 cobamamide [cytosol] + 0.499149 L-alanine [cytosol] + 0.000223 (S)-S-adenosyl-L-methionine [cytosol] + 0.28742 L-argininium(1+) [cytosol] + 0.234232 L-asparagine [cytosol] + 0.234232 L-aspartate(1-) [cytosol] + 75.5522 ATP(4-) [cytosol] + 2e-06 biotinate [cytosol] + 0.004952 calcium(2+) [cytosol] + 0.000223 chorismate(2-) [cytosol] + 0.004952 chloride [cytosol] + 0.002944 Cardiolipin (tetrahexadecanoyl, n-C16:0) [periplasm] + 0.00229 Cardiolipin (tetrahexadec-9-enoyl, n-C16:1) [periplasm] + 0.00118 Cardiolipin (tetraoctadec-11-enoyl, n-C18:1) [periplasm] + 0.000168 coenzyme A(4-) [cytosol] + 2.4e-05 cobalt(2+) [cytosol] + 0.008151 Core oligosaccharide lipid A [extracellular space] + 0.129799 CTP(4-) [cytosol] + 0.000674 copper(2+) [cytosol] + 0.088988 L-cysteine zwitterion [cytosol] + 0.024805 dATP(4-) [cytosol] + 0.025612 dCTP(4-) [cytosol] + 0.025612 dGTP(4-) [cytosol] + 0.024805 dTTP(4-) [cytosol] + 0.000223 enterobactin [cytosol] + 0.000223 Flavin adenine dinucleotide oxidized [cytosol] + 0.006388 iron(2+) [cytosol] + 0.007428 iron(3+) [cytosol] + 0.255712 L-glutamine [cytosol] + 0.255712 L-glutamate(1-) [cytosol] + 0.595297 glycine [cytosol] + 0.154187 Glycogen [cytosol] + 0.000223 glutathionate(1-) [cytosol] + 0.209121 GTP(4-) [cytosol] + 70.0288 water [cytosol] + 0.000223 ferroheme o(2-) [cytosol] + 0.092056 L-histidine zwitterion [cytosol] + 0.282306 L-isoleucine zwitterion [cytosol] + 0.18569 potassium(1+) [cytosol] + 0.437778 L-leucine zwitterion [cytosol] + 3e-06 Lipoate (protein bound) [cytosol] + 0.333448 L-lysinium(1+) [cytosol] + 3.1e-05 malonyl-CoA(5-) [cytosol] + 0.149336 L-methionine [cytosol] + 0.008253 magnesium(2+) [cytosol] + 0.000223 (6R)-5,10-methylenetetrahydrofolate(2-) [cytosol] + 0.000658 manganese(2+) [cytosol] + 7e-06 molybdate [cytosol] + 7e-06 Molybdopterin cytosine dinucleotide [cytosol] + 7e-06 Molybdopterin guanine dinucleotide [cytosol] + 0.000223 menaquinol-8 [cytosol] + 0.001345 Two linked disacharide tripeptide murein units (uncrosslinked, middle of chain) [periplasm] + 0.000605 Two disacharide linked murein units, tripeptide crosslinked tetrapeptide (A2pm->D-ala) (middle of chain) [periplasm] + 0.005381 Two linked disacharide tetrapeptide murein units (uncrosslinked, middle of chain) [periplasm] + 0.005448 Two disacharide linked murein units, tetrapeptide corsslinked tetrapeptide (A2pm->D-ala) (middle of chain) [periplasm] + 0.000673 Three disacharide linked murein units (tetrapeptide crosslinked tetrapeptide (A2pm->D-ala) & tetrapeptide corsslinked tetrapeptide (A2pm->D-ala)) (middle of chain) [periplasm] + 0.001787 NAD(1-) [cytosol] + 4.5e-05 NADH(2-) [cytosol] + 0.000112 NADP(3-) [cytosol] + 0.000335 NADPH(4-) [cytosol] + 0.012379 ammonium [cytosol] + 0.000307 nickel(2+) [cytosol] + 0.044164 1,2-dihexadecanoyl-sn-glycero-3-phosphoethanolamine zwitterion [periplasm] + 0.03435 Phosphatidylethanolamine (dihexadec-9enoyl, n-C16:1) [periplasm] + 0.017704 Phosphatidylethanolamine (dioctadec-11-enoyl, n-C18:1) [periplasm] + 0.010599 Phosphatidylglycerol (dihexadecanoyl, n-C16:0) [periplasm] + 0.008244 Phosphatidylglycerol (dihexadec-9-enoyl, n-C16:1) [periplasm] + 0.004249 Phosphatidylglycerol (dioctadec-11-enoyl, n-C18:1) [periplasm] + 0.180021 L-phenylalanine zwitterion [cytosol] + 0.000223 ferroheme b(2-) [cytosol] + 0.214798 L-proline [cytosol] + 0.03327 1,4-butanediammonium [cytosol] + 0.000223 pyridoxal 5'-phosphate(2-) [cytosol] + 0.000223 ubiquinol-8 [cytosol] + 0.000223 riboflavin [cytosol] + 0.209684 L-serine [cytosol] + 0.000223 siroheme(8-) [cytosol] + 0.004126 sulfate [cytosol] + 0.006744 spermidine(3+) [cytosol] + 9.8e-05 succinyl-CoA(5-) [cytosol] + 0.000223 (6S)-5,6,7,8-tetrahydrofolate(2-) [cytosol] + 0.000223 thiamine(1+) diphosphate(3-) [cytosol] + 0.246506 L-threonine zwitterion [cytosol] + 0.055234 L-tryptophan zwitterion [cytosol] + 0.133993 L-tyrosine [cytosol] + 5.5e-05 ditrans,polycis-undecaprenyl diphosphate(3-) [cytosol] + 0.140101 UTP(4-) [cytosol] + 0.411184 L-valine zwitterion [cytosol] + 0.000324 zinc(2+) [cytosol] => 75.3772 ADP(3-) [cytosol] + 75.3772 hydron [cytosol] + 75.3732 hydrogenphosphate [cytosol] + 0.749831 diphosphate(3-) [cytosol]